AGORA2 Staphylococcus aureus subsp aureus CIG2018: Folate metabolism
Organism: Staphylococcus aureus subsp aureus CIG2018
24 reactions and 18 genes.

1. 4-amino-4-deoxychorismate synthase (ADCS), EC 2.6.1.85
   chorismate + L-glutamine => 4-amino-4-deoxychorismate + L-glutamate  (cytosol)
   Genes: 931450.3.1048_21.peg or 931450.3.1049_22.peg

2. 4-aminobenzoate synthase (ADCL), EC 4.1.3.38
   4-amino-4-deoxychorismate => 4-Aminobenzoate + proton + Pyruvate  (cytosol)
   Genes: 931450.3.1050.peg

3. dihydropteroate synthase (DHPS), EC 2.5.1.15
   2-Amino-4-hydroxy-6-hydroxymethyl-7,8-dihydropteridine + 4-Aminobenzoate => Dihydropteroate + Water  (cytosol)
   Genes: DH52_RS08025

4. dihydrofolate synthase (DHFS), EC 6.3.2.12
   ATP + Dihydropteroate + L-glutamate => ADP + 7,8-Dihydrofolate + proton + hydrogenphosphate  (cytosol)
   Genes: 931450.3.2009_11_19.peg

5. dihydrofolate reductase (DHFOR2), EC 1.5.1.3
   7,8-Dihydrofolate + Nicotinamide adenine dinucleotide phosphate <=> Folate + Nicotinamide adenine dinucleotide phosphate - reduced  (cytosol)
   Genes: DH52_RS13025

6. Dihydrofolate Reductase (DHFR), EC 1.5.1.3
   7,8-Dihydrofolate + proton + Nicotinamide adenine dinucleotide phosphate - reduced <=> Nicotinamide adenine dinucleotide phosphate + 5,6,7,8-Tetrahydrofolate  (cytosol)
   Genes: 931450.3.1785_12.peg

7. TetrahydrofolateL-glutamate gamma-ligase (ADP-forming) (FPGS_tm), EC 6.3.2.17
   ATP + L-glutamate + 5,6,7,8-Tetrahydrofolate => ADP + proton + hydrogenphosphate + Tetrahydrofolyl-[Glu](2)  (cytosol)
   Genes: 931450.3.2009_11_19.peg

8. Formate-Tetrahydrofolate Ligase (FTHFL), EC 6.3.2.17
   ATP + Formate + 5,6,7,8-Tetrahydrofolate => 10-Formyltetrahydrofolate + ADP + hydrogenphosphate  (cytosol)
   Genes: DH52_RS14575

9. Folylpolyglutamate Synthetase (10Fthf) (FPGS7), EC 6.3.2.17
   10-Formyltetrahydrofolate + ATP + 4 L-glutamate => 10-formyltetrahydrofolate-[Glu](5) + ADP + 3 Water + proton + hydrogenphosphate  (cytosol)
   Genes: DH52_RS14185 and DH52_RS14185

10. Methenyltetrahydrofolate Cyclohydrolase (MTHFC), EC 3.5.4.9
   Water + 5,10-Methenyltetrahydrofolate <=> 10-Formyltetrahydrofolate + proton  (cytosol)
   Genes: DH52_RS14575 or (DH52_RS10655 and DH52_RS10655)

11. dihydropteroate synthase (FOLD3), EC 2.5.1.15
   2-Amino-4-hydroxy-6-hydroxymethyl-7,8-dihydropteridine diphosphate + 4-Aminobenzoate => Dihydropteroate + Diphosphate  (cytosol)
   Genes: 931450.3.837.peg

12. alkaline phosphatase (Dihydroneopterin) (AKP1), EC 3.1.3.1
   7,8-dihydroneopterin 3-triphosphate(4-) + 3 Water => Dihydroneopterin + 2 proton + 3 hydrogenphosphate  (cytosol)
   Genes: DH52_RS06085

13. dihydroneopterin aldolase (DHNPA), EC 4.1.2.25
   Dihydroneopterin => 2-Amino-4-hydroxy-6-hydroxymethyl-7,8-dihydropteridine + glycolaldehyde  (cytosol)
   Genes: 931450.3.838_7.peg

14. 2-amino-4-hydroxy-6-hydroxymethyldihydropteridine diphosphokinase (HPPK), EC 2.7.6.3
   2-Amino-4-hydroxy-6-hydroxymethyl-7,8-dihydropteridine + ATP => 2-Amino-4-hydroxy-6-hydroxymethyl-7,8-dihydropteridine diphosphate + AMP + proton  (cytosol)
   Genes: 931450.3.839.peg

15. Meso-diaminopimelate D-dehydrogenase (DAPMDH), EC 1.4.1.16
   meso-2,6-Diaminoheptanedioate + Water + Nicotinamide adenine dinucleotide phosphate <=> proton + L-2-Amino-6-oxopimelate + Nicotinamide adenine dinucleotide phosphate - reduced + Ammonium  (cytosol)
   Genes: 931450.3.1755.peg

16. Dihydroneopterin triphosphate pyrophosphatase (DNTPPA), EC 3.6.1.-
   7,8-dihydroneopterin 3-triphosphate(4-) + Water => Dihydroneopterin monophosphate + proton + Diphosphate  (cytosol)

17. Dihydroneopterin monophosphate dephosphorylase (DNMPPA), EC 3.6.1.-
   Dihydroneopterin monophosphate + Water => Dihydroneopterin + hydrogenphosphate  (cytosol)

18. 5-Formethyltetrahydrofolate Cyclo-Ligase (FTHFCL), EC 6.3.3.2
   5-formyltetrahydrofolate(2-) + ATP => ADP + 5,10-Methenyltetrahydrofolate + hydrogenphosphate  (cytosol)
   Genes: DH52_RS13660

19. Methylenetetrahydrofolate Dehydrogenase (NADP) (MTHFD), EC 1.5.1.5
   5,10-Methylenetetrahydrofolate + Nicotinamide adenine dinucleotide phosphate <=> 5,10-Methenyltetrahydrofolate + Nicotinamide adenine dinucleotide phosphate - reduced  (cytosol)
   Genes: DH52_RS10655 and DH52_RS10655

20. methylenetetrahydrofolate reductase NADPH2 (METFR), EC 1.5.1.20
   5-Methyltetrahydrofolate + Nicotinamide adenine dinucleotide phosphate <=> 2 proton + 5,10-Methylenetetrahydrofolate + Nicotinamide adenine dinucleotide phosphate - reduced  (cytosol)
   Genes: DH52_RS15330

21. GTP 7, 8-8, 9-Dihydrolase (r0120), EC 3.5.4.16
   GTP + Water => Formamidopyrimidine nucleoside triphosphate  (cytosol)
   Genes: DH52_RS08360

22. Formamidopyrimidine Nucleoside Triphosphate 7, 8-8, 9-Dihydrolase (r0775), EC 3.5.4.16
   Formamidopyrimidine nucleoside triphosphate + Water => 2,5-Diaminopyrimidine nucleoside triphosphate + Formate + proton  (cytosol)
   Genes: DH52_RS08360

23. GTP 7, 8-8, 9-Dihydrolase (r0777), EC 3.5.4.16
   2,5-Diaminopyrimidine nucleoside triphosphate => 2,5-Diamino-6-(5-triphosphoryl-3,4-trihydroxy-2-oxopentyl)- amino-4-oxopyrimidine  (cytosol)
   Genes: DH52_RS08360

24. 2-Amino-4-Hydroxy-6- (Erythro-1, 2, 3-Trihydroxypropyl) Dihydropteridine Triphosphate 7, 8-8, 9-Dihydrolase (r0708), EC 3.5.4.16
   7,8-dihydroneopterin 3-triphosphate(4-) + Water => 2,5-Diamino-6-(5-triphosphoryl-3,4-trihydroxy-2-oxopentyl)- amino-4-oxopyrimidine  (cytosol)
   Genes: DH52_RS08360